A KEGG organism pathway
Organism: Triticum aestivum (bread wheat) (Eukaryotes > Plants > Monocots > Grass family) (part 8 of 18)
Projected from a reference pathway through KEGG orthologs, so not all of it need apply to this organism.

[Reaction sequence 101 (genes listed for only part of it)]
Step 4: (6Z,9Z,12Z,15Z,18Z,21Z)-3-Oxotetracosahexaenoyl-CoA => (4Z,7Z,10Z,13Z,16Z,19Z)-Docosahexaenoyl-CoA. (4Z,7Z,10Z,13Z,16Z,19Z)-Docosahexaenoyl-CoA + Acetyl-CoA <=> CoA + (6Z,9Z,12Z,15Z,18Z,21Z)-3-Oxotetracosahexaenoyl-CoA (R07937, EC 2.3.1.16). Catalysed by acetyl-CoA acyltransferase 1: 100682405, 123044742, 123119649, 123128998, 123139876, 123180962.
Step 5: New starting compound: (6Z,9Z,12Z,15Z,18Z)-Tetracosapentaenoyl-CoA => (2E,6Z,9Z,12Z,15Z,18Z)-Tetracosahexaenoyl-CoA. (6Z,9Z,12Z,15Z,18Z)-Tetracosapentaenoyl-CoA + Oxygen <=> (2E,6Z,9Z,12Z,15Z,18Z)-Tetracosahexaenoyl-CoA + Hydrogen peroxide (R07950, EC 1.3.3.6). Catalysed by acyl-CoA oxidase: 123039599, 123088641, 123113809, 123147817, 123148870, 123150507, 123154854, 123156447, 123158932, 123160336, 123164143, 123164276, 123168675, 123170445, 123180627.
Step 6: (2E,6Z,9Z,12Z,15Z,18Z)-Tetracosahexaenoyl-CoA => (3R,6Z,9Z,12Z,15Z,18Z)-3-Hydroxytetracosapentaenoyl-CoA. Reaction R07951. No gene is listed for this step.
Step 7: (3R,6Z,9Z,12Z,15Z,18Z)-3-Hydroxytetracosapentaenoyl-CoA => (6Z,9Z,12Z,15Z,18Z)-3-Oxotetracosapentaenoyl-CoA. Reaction R07952. No gene is listed for this step.
Step 8: (6Z,9Z,12Z,15Z,18Z)-3-Oxotetracosapentaenoyl-CoA => (4Z,7Z,10Z,13Z,16Z)-Docosapentaenoyl-CoA. (4Z,7Z,10Z,13Z,16Z)-Docosapentaenoyl-CoA + Acetyl-CoA <=> CoA + (6Z,9Z,12Z,15Z,18Z)-3-Oxotetracosapentaenoyl-CoA (R07953, EC 2.3.1.16). Catalysed by acetyl-CoA acyltransferase 1: 100682405, 123044742, 123119649, 123128998, 123139876, 123180962.

[Reaction sequence 102 (genes listed for only part of it)]
Step 1: 3-Methyl-2-oxobutanoic acid <=> 2-Dehydropantoate. Reaction R01226 (123060760, 123069319, 123077840), as in step 2 of reaction sequence 99.
Step 2: 2-Dehydropantoate <=> (R)-Pantoate. Reaction R02472. No gene is listed for this step.
Step 3: New starting compound: Spermine <=> 3-Aminopropanal. Spermine + Oxygen + H2O <=> Spermidine + 3-Aminopropanal + Hydrogen peroxide (R09076, EC 1.5.3.16, 1.5.3.17). Catalysed by spermine oxidase: 123061745, 123070379; polyamine oxidase: 123095136, 123100215, 123108548, 123148217, 123149700, 123158118, 123159095, 123168039, 123170262; polyamine oxidase: 123046773, 123047325, 123047326, 123054629, 123055127, 123055128, 123190477, 123190981, 123190982.
Step 4: 3-Aminopropanal <=> beta-Alanine. 3-Aminopropanal + NAD+ + H2O <=> beta-Alanine + NADH + H+ (R00904, EC 1.2.1.3). Catalysed by aldehyde dehydrogenase (NAD+): 123046171, 123054052, 123086691, 123090531, 123090535, 123091307, 123096283, 123102835, 123111064, 123120057, 123127862, 123128273, 123137778, 123137781, 123144959, 123144961, 123145386, 123150072, 123155636, 123169885, 123189943; aldehyde dehydrogenase family 7 member A1: 100682438, 123111970, 123121538.
Step 5: (R)-Pantoate + beta-Alanine <=> Pantothenate. Reaction R02473 (123060381, 123087560, 123114370, 123123868, 123165846), as in step 5 of reaction sequence 99.

[Reaction sequence 103]
Step 1: Chorismate <=> Prephenate. Reaction R01715 (123062152, 123070879, 123079267, 123132477, 123136546, 123144053, 123151922, 123160985, 123169012), as in step 1 of reaction sequence 54.
Step 2: Prephenate <=> Phenylpyruvate. Prephenate <=> Phenylpyruvate + H2O + CO2 (R01373, EC 4.2.1.51, 4.2.1.91). Catalysed by arogenate/prephenate dehydratase: 123041365, 123043500, 123045378, 123049358, 123049559, 123051364, 123053220, 123085537, 123085538, 123092497, 123092498, 123097812, 123097813, 123104876, 123113163, 123122682, 123123914, 123181384, 123187312, 123189132, 123189133.
Step 3: Phenylpyruvate <=> L-Phenylalanine. L-Phenylalanine + 2-Oxoglutarate <=> Phenylpyruvate + L-Glutamate (R00694, EC 2.6.1.1, 2.6.1.5, 2.6.1.9). Catalysed by aspartate aminotransferase, chloroplastic: 100192196, 123128790, 123145931; tyrosine aminotransferase: 123058708, 123085991, 123091579, 123091651, 123097263, 123109698, 123128624, 123132659, 123136751, 123138505, 123144236, 123145756, 123147760, 123162344, 123165172, 123167180; histidinol-phosphate aminotransferase: 123128149, 123137945, 123145245; aspartate aminotransferase, cytoplasmic: 100136994, 123062118, 123079235; aspartate aminotransferase, mitochondrial: 123131642, 123135434, 123143024, 123147957, 123160631, 123168711; bifunctional aspartate aminotransferase and glutamate/aspartate-prephenate aminotransferase: 123045393, 123057120, 123134544, 123182128.

[Reaction sequence 104 (genes listed for only part of it)]
Step 1: L-Methionine <=> S-Adenosyl-L-methionine. Reaction R00177 (100146080, 123048309, 123061198, 123069861, 123078269, 123127932, 123127933, 123136783, 123137699, 123137700, 123145026, 123145027), as in step 1 of reaction sequence 15.
Step 2: S-Adenosyl-L-methionine <=> S-Adenosyl-L-homocysteine. S-Adenosyl-L-methionine + DNA cytosine <=> S-Adenosyl-L-homocysteine + 5-Methylcytosine in DNA (R04858, EC 2.1.1.37). Catalysed by DNA (cytosine-5)-methyltransferase 1: 123044893, 123052745, 123081785, 123085496, 123092546, 123095029, 123097851, 123098147, 123115129, 123128920, 123131626, 123135414, 123139532, 123142991, 123146076, 123149635, 123149912, 123153904, 123158700, 123160191, 123165616, 123169988, 123191659; DNA (cytosine-5)-methyltransferase 3: 123112544, 123180494, 123191144.
Step 3: S-Adenosyl-L-homocysteine <=> L-Homocysteine. S-Adenosyl-L-homocysteine + H2O <=> Adenosine + L-Homocysteine (R00192, EC 3.13.2.1). Catalysed by adenosylhomocysteinase: 123046944, 123054777, 123054799, 123190618, 123190642, SAHH (543491).
Step 4: L-Serine + L-Homocysteine <=> L-Cystathionine. Reaction R01290. No gene is listed for this step.

[Reaction sequence 105 (genes listed for only part of it)]
Step 1: 1-Phosphatidyl-D-myo-inositol <=> 1-Phosphatidyl-1D-myo-inositol 4-phosphate. ATP + 1-Phosphatidyl-D-myo-inositol <=> ADP + 1-Phosphatidyl-1D-myo-inositol 4-phosphate (R03361, EC 2.7.1.67). Catalysed by phosphatidylinositol 4-kinase A: 123087112, 123090849, 123095869; phosphatidylinositol 4-kinase B: 123086536, 123091369, 123096340.
Step 2: 1-Phosphatidyl-1D-myo-inositol 4-phosphate <=> 1-Phosphatidyl-D-myo-inositol 4,5-bisphosphate. ATP + 1-Phosphatidyl-1D-myo-inositol 4-phosphate <=> ADP + 1-Phosphatidyl-D-myo-inositol 4,5-bisphosphate (R03469, EC 2.7.1.68). Catalysed by 1-phosphatidylinositol-4-phosphate 5-kinase: 123043868, 123046852, 123051742, 123054694, 123055110, 123072067, 123082085, 123085353, 123085907, 123087142, 123087162, 123090801, 123090818, 123092036, 123092691, 123094693, 123095807, 123095828, 123097390, 123097991, 123099758, 123101920, 123106829, 123110042, 123115940, 123119018, 123124572, 123129098, 123139994, 123146265, 123149951, 123156265, 123165600, 123165605, 123187651, 123190541.
Step 3: 1-Phosphatidyl-D-myo-inositol 4,5-bisphosphate <=> D-myo-Inositol 1,4,5-trisphosphate. 1-Phosphatidyl-D-myo-inositol 4,5-bisphosphate + H2O <=> D-myo-Inositol 1,4,5-trisphosphate + 1,2-Diacyl-sn-glycerol (R03435, EC 3.1.4.11). Catalysed by phosphatidylinositol phospholipase C, delta: 100682454, 100682515, 123051379, 123085567, 123092464, 123097786, 123103237, 123111429, 123120543, 123187323, 123189441.
Step 4: D-myo-Inositol 1,4,5-trisphosphate <=> 1D-myo-Inositol 1,3,4,5-tetrakisphosphate. Reaction R03433. No gene is listed for this step.

[Reaction sequence 106 (genes listed for only part of it)]
Step 1: Pyruvate <=> (R)-2-Methylmalate. Reaction R07399. No gene is listed for this step.
Step 2: (R)-2-Methylmalate <=> 2-Methylmaleate. (R)-2-Methylmalate <=> 2-Methylmaleate + H2O (R03896, EC 4.2.1.35). Catalysed by 3-isopropylmalate/(R)-2-methylmalate dehydratase large subunit: 123044105, 123131953, 123135973, 123143470; 3-isopropylmalate/(R)-2-methylmalate dehydratase small subunit: 123127898, 123137736, 123144990.
Step 3: 2-Methylmaleate <=> D-erythro-3-Methylmalate. 2-Methylmaleate + H2O <=> D-erythro-3-Methylmalate (R03898, EC 4.2.1.35). Catalysed by 3-isopropylmalate/(R)-2-methylmalate dehydratase large subunit: 123044105, 123131953, 123135973, 123143470; 3-isopropylmalate/(R)-2-methylmalate dehydratase small subunit: 123127898, 123137736, 123144990.
Step 4: D-erythro-3-Methylmalate <=> 2-Oxobutanoate. 2-Oxobutanoate + CO2 + NADH + H+ <=> D-erythro-3-Methylmalate + NAD+ (R00994, EC 1.1.1.85). Catalysed by 3-isopropylmalate dehydrogenase: 123047518, 123055314, 123064221, 123076094, 123191140.

[Reaction sequence 107 (genes listed for only part of it)]
Step 1: D-Galactose <=> alpha-D-Galactose (R10619, EC 5.1.3.3). Catalysed by aldose 1-epimerase: 123041484, 123044310, 123045648, 123045649, 123045650, 123045651, 123045652, 123049463, 123049464, 123049465, 123052184, 123053520, 123053522, 123053523, 123053524, 123058951, 123066102, 123075172, 123148620, 123157165, 123157961, 123169127, 123169128, 123169334, 123185565, 123185566, 123185567, 123188048, 123189413, 123189414, 123189415, 123189416.
Step 2: alpha-D-Galactose <=> alpha-D-Galactose 1-phosphate. Reaction R01092. No gene is listed for this step.
Step 3: alpha-D-Galactose 1-phosphate + UDP-glucose <=> UDP-alpha-D-galactose + D-Glucose 1-phosphate. UDP-glucose + alpha-D-Galactose 1-phosphate <=> D-Glucose 1-phosphate + UDP-alpha-D-galactose (R00955, EC 2.7.7.12). Catalysed by UDPglucose--hexose-1-phosphate uridylyltransferase: 123128324, 123138171, 123145429.
Step 4: UDP-alpha-D-galactose <=> UDP-glucose. UDP-glucose <=> UDP-alpha-D-galactose (R00291, EC 5.1.3.2). Catalysed by UDP-glucose 4-epimerase: 123071094, 123103501, 123104489, 123111719, 123116626, 123121273, 123122254, 123150020, 123183429.

[Reaction sequence 108 (genes listed for only part of it)]
Step 1: Keratan sulfate <=> (Gal)2 (GlcNAc)2 (S)3. Reaction R07805. No gene is listed for this step.
Step 2: (Gal)2 (GlcNAc)2 (S)3 <=> (Gal)2 (GlcNAc)2 (S)2. Reaction R07806. No gene is listed for this step.
Step 3: (Gal)2 (GlcNAc)2 (S)2 <=> (Gal)1 (GlcNAc)2 (S)2. G01977 + H2O <=> G13073 + D-Galactose (R07807, EC 3.2.1.23). Catalysed by beta-galactosidase: 123064876, 123142395, 123182804.
Step 4: (Gal)1 (GlcNAc)2 (S)2 <=> (Gal)1 (GlcNAc)2 (S)1. Reaction R07808. No gene is listed for this step.
Step 5: (Gal)1 (GlcNAc)2 (S)1 <=> (Gal)1 (GlcNAc)1 (S)1. G13074 + H2O <=> G01391 + N-Acetyl-D-glucosamine (R07809, EC 3.2.1.52). Catalysed by hexosaminidase: 123041089, 123049096, 123055958, 123062898, 123071757, 123080086, 123092947, 123098218, 123105862, 123133269, 123180066, 123182032, 123185045, 123187816.
- Alternative to steps 4-5: (Gal)1 (GlcNAc)2 (S)2 <=> (Gal)1 (GlcNAc)1 (S)1. G13073 + H2O <=> G01391 + N-Acetyl-D-glucosamine 6-sulfate (R07810, EC 3.2.1.52). Catalysed by hexosaminidase: 123041089, 123049096, 123055958, 123062898, 123071757, 123080086, 123092947, 123098218, 123105862, 123133269, 123180066, 123182032, 123185045, 123187816.

[Reaction sequence 109 (genes listed for only part of it)]
Step 1: Betaine <=> N,N-Dimethylglycine. Reaction R13016. No gene is listed for this step.
Step 2: N,N-Dimethylglycine <=> Sarcosine. Reaction R01564 or R01565 or R13028. No gene is listed for this step.
Step 3: Sarcosine <=> Glycine. Sarcosine + H2O + Oxygen <=> Glycine + Formaldehyde + Hydrogen peroxide (R00610, EC 1.5.3.1). Catalysed by sarcosine oxidase / L-pipecolate oxidase: 123060626, 123104245, 123104246, 123112501, 123112502, 123116451, 123122007, 123122008, 123137633, 123182429.
Step 4: Glycine <=> L-Serine. Reaction R00945 (123046970, 123052367, 123054800, 123062770, 123071594, 123079940, 123086926, 123091051, 123096060, 123128436, 123181675, 123190643), as in step 6 of reaction sequence 12.
Step 5: L-Serine <=> Pyruvate. L-Serine <=> Pyruvate + Ammonia (R00220, EC 4.3.1.19). Catalysed by threonine dehydratase: 123087098, 123090864, 123096600, 123101145, 123106379, 123119186.

[Reaction sequence 110 (genes listed for only part of it)]
Step 1: Lycopene <=> delta-Carotene (R06963, EC 5.5.1.18). Catalysed by lycopene epsilon-cyclase: 123069994.
Step 2: delta-Carotene <=> alpha-Carotene (R06962, EC 5.5.1.19). Catalysed by lycopene beta-cyclase: 101290666, 123127204, 123136803.
Step 3: alpha-Carotene <=> Zeinoxanthin. Reaction R07530. No gene is listed for this step.
Step 4: Zeinoxanthin <=> Lutein. Zeinoxanthin + [Reduced NADPH---hemoprotein reductase] + Oxygen <=> Lutein + [Oxidized NADPH---hemoprotein reductase] + H2O (R07531, EC 1.14.14.158). Catalysed by carotenoid epsilon hydroxylase: 123051536, 123127494, 123181586.

[Reaction sequence 111 (genes listed for only part of it)]
Step 1: C22970 <=> C22971. C22970 + H2O <=> C22971 + Hexadecanoic acid (R13398, EC 3.-.-.-). Catalysed by GPI inositol-deacylase: 123103382, 123111585, 123120927.
Step 2: C22971 <=> C22963. C22971 + H2O <=> C22963 + Ethanolamine phosphate (R13399, EC 3.1.-.-). Catalysed by ethanolamine phosphate phosphodiesterase: 123105087, 123113377, 123122894, 123152383, 123157336, 123165484.
Step 3: C22963 <=> C22964. C22963 + H2O <=> C22964 + Unsaturated fatty acid (R13394, EC 3.1.1.-). Catalysed by post-GPI attachment to proteins factor 3: 123087739, 123093814, 123094086, 123099044, 123105986, 123114201, 123123687, 123149608, 123156926, 123166219.
Step 4: C22964 <=> C22965. Reaction R13396. No gene is listed for this step.

[Reaction sequence 112 (genes listed for only part of it)]
Step 1: D-Ribulose 5-phosphate <=> D-Arabinose 5-phosphate. D-Arabinose 5-phosphate <=> D-Ribulose 5-phosphate (R01530, EC 5.3.1.13). Catalysed by arabinose-5-phosphate isomerase: 123132346.
Step 2: D-Arabinose 5-phosphate <=> 3-Deoxy-D-manno-octulosonate 8-phosphate. Reaction R03254. No gene is listed for this step.
Step 3: 3-Deoxy-D-manno-octulosonate 8-phosphate <=> 3-Deoxy-D-manno-octulosonate. Reaction R03350. No gene is listed for this step.
Step 4: 3-Deoxy-D-manno-octulosonate <=> CMP-3-deoxy-D-manno-octulosonate. CTP + 3-Deoxy-D-manno-octulosonate <=> Diphosphate + CMP-3-deoxy-D-manno-octulosonate (R03351, EC 2.7.7.38). Catalysed by 3-deoxy-manno-octulosonate cytidylyltransferase (CMP-KDO synthetase): 123068029, 123145599, 123183071.

[Reaction sequence 113 (genes listed for only part of it)]
Step 1: Choline <=> Choline phosphate. ATP + Choline <=> ADP + Choline phosphate (R01021, EC 2.7.1.32). Catalysed by choline/ethanolamine kinase: 123060433, 123061696, 123064776, 123068971, 123070337, 123077504, 123078790, 123142175, 123182790.
Step 2: Choline phosphate <=> CDP-choline. CTP + Choline phosphate <=> Diphosphate + CDP-choline (R01890, EC 2.7.7.15). Catalysed by choline-phosphate cytidylyltransferase: 123050771, 123126477, 123132553, 123136627, 123144138, 123181500.
Step 3: CDP-choline <=> Phosphatidylcholine. Reaction R01321. No gene is listed for this step.

[Reaction sequence 114 (genes listed for only part of it)]
Step 1: Phosphatidate <=> CDP-diacylglycerol. CTP + Phosphatidate <=> Diphosphate + CDP-diacylglycerol (R01799, EC 2.7.7.41). Catalysed by phosphatidate cytidylyltransferase: 123062104, 123070834, 123103438, 123132016, 123136003, 123143552, 123179856, 123185493.
Step 2: CDP-diacylglycerol <=> Phosphatidylserine. Reaction R01800. No gene is listed for this step.
Step 3: Phosphatidylserine <=> Phosphatidylethanolamine. Phosphatidylserine <=> Phosphatidylethanolamine + CO2 (R02055, EC 4.1.1.65). Catalysed by phosphatidylserine decarboxylase: 123063514, 123072621, 123080807, 123106115.

[Reaction sequence 115]
Step 1: Starch <=> D-Glucose 1-phosphate. Starch + Orthophosphate <=> Amylose + D-Glucose 1-phosphate (R02111, EC 2.4.1.1). Catalysed by glycogen phosphorylase: 123062617, 123071431, 123071433, 123079772, 123079774, 123105082, 123122890, 542862, 543116; 4-alpha-glucanotransferase: 123043822, 123044125, 123051688, 123052006, 123187605, 780606.
Step 2: D-Glucose 1-phosphate <=> D-Glucose 6-phosphate (R08639, EC 5.4.2.2). Catalysed by phosphoglucomutase: 123087100, 123095877, 543348.

[Reaction sequence 116]
Step 1: p-Coumaroyl-CoA <=> Isoliquiritigenin. p-Coumaroyl-CoA + 3 Malonyl-CoA + NADPH + H+ <=> Isoliquiritigenin + 4 CoA + 3 CO2 + NADP+ + H2O (R06568, EC 2.3.1.170). Catalysed by chalcone synthase: 100037528, 123040104, 123047221, 123047543, 123048273, 123049880, 123051067, 123051070, 123055015, 123071871, 123073525, 123085598, 123104431, 123104441, 123104448, 123104457, 123104466, 123104469, 123104502, 123123470, 123123471, 123157050, 123159113, 123159780, 123163641, 123179972, 123179973, 123184282, 123186969, 123186993, 123187050, 123190869, 543104.
Step 2: Isoliquiritigenin <=> Liquiritigenin (R06556, EC 5.5.1.6). Catalysed by chalcone isomerase: 123103161, 123105650, 123111354, 123113970, 123120374, 123125981, 123160748.

[Further reactions]
- trans-Hex-2-enoyl-CoA <=> Hexanoyl-CoA. trans-Hex-2-enoyl-CoA + NADPH + H+ <=> Hexanoyl-CoA + NADP+ (R06985, EC 1.3.1.38). Catalysed by mitochondrial enoyl-[acyl-carrier protein] reductase / trans-2-enoyl-CoA reductase: 123103253, 123111443, 123124628.
- trans-Oct-2-enoyl-CoA <=> Octanoyl-CoA. Octanoyl-CoA + NADP+ <=> trans-Oct-2-enoyl-CoA + NADPH + H+ (R03776, EC 1.3.1.38). Catalysed by mitochondrial enoyl-[acyl-carrier protein] reductase / trans-2-enoyl-CoA reductase: 123103253, 123111443, 123124628.
- trans-Dec-2-enoyl-CoA <=> Decanoyl-CoA. Decanoyl-CoA + NADP+ <=> trans-Dec-2-enoyl-CoA + NADPH + H+ (R04753, EC 1.3.1.38). Catalysed by mitochondrial enoyl-[acyl-carrier protein] reductase / trans-2-enoyl-CoA reductase: 123103253, 123111443, 123124628.
- 2-trans-Dodecenoyl-CoA <=> Lauroyl-CoA. Lauroyl-CoA + NADP+ <=> 2-trans-Dodecenoyl-CoA + NADPH + H+ (R03856, EC 1.3.1.38). Catalysed by mitochondrial enoyl-[acyl-carrier protein] reductase / trans-2-enoyl-CoA reductase: 123103253, 123111443, 123124628.
- trans-Tetradec-2-enoyl-CoA <=> Tetradecanoyl-CoA. Tetradecanoyl-CoA + NADP+ <=> trans-Tetradec-2-enoyl-CoA + NADPH + H+ (R03989, EC 1.3.1.38). Catalysed by mitochondrial enoyl-[acyl-carrier protein] reductase / trans-2-enoyl-CoA reductase: 123103253, 123111443, 123124628.
- trans-Hexadec-2-enoyl-CoA <=> Palmitoyl-CoA. Palmitoyl-CoA + NADP+ <=> trans-Hexadec-2-enoyl-CoA + NADPH + H+ (R01278, EC 1.3.1.38). Catalysed by mitochondrial enoyl-[acyl-carrier protein] reductase / trans-2-enoyl-CoA reductase: 123103253, 123111443, 123124628.
- Zymosterol <=> Fecosterol. S-Adenosyl-L-methionine + Zymosterol <=> S-Adenosyl-L-homocysteine + Fecosterol (R04427, EC 2.1.1.41). Catalysed by sterol 24-C-methyltransferase: 123093722, 123105904, 543246.
- Succinate semialdehyde <=> 4-Hydroxybutanoic acid. 4-Hydroxybutanoic acid + NADP+ <=> Succinate semialdehyde + H+ + NADPH (R09281, EC 1.1.1.-). Catalysed by glyoxylate/succinic semialdehyde reductase: 123069969, 123078433, 123132484, 123136555, 123144062.
- Citrate <=> Acetyl-CoA. ATP + Citrate + CoA <=> ADP + Orthophosphate + Acetyl-CoA + Oxaloacetate (R00352, EC 2.3.3.8). Catalysed by ATP citrate (pro-S)-lyase: 123061175, 123069747, 123078214, 123086241, 123091785, 123096815, 123102535, 123110723, 123119724, 123148541, 123157439, 123164448.
- 2-Oxoglutarate <=> L-Glutamate. L-Glutamate + NADP+ + H2O <=> 2-Oxoglutarate + Ammonia + NADPH + H+ (R00248, EC 1.4.1.3, 1.4.1.4). Catalysed by glutamate dehydrogenase (NAD(P)+): 100682519, 123046199, 123054077, 123105375, 123113648, 123163076, 123189950; glutamate dehydrogenase (NADP+): 123061287, 123069831, 123078374.
- Isopentenyl phosphate <=> Isopentenyl diphosphate. ATP + Isopentenyl phosphate <=> ADP + Isopentenyl diphosphate (R10093, EC 2.7.4.26). Catalysed by isopentenyl phosphate kinase: 123062154, 123070881, 123079271.
- UDP-N-acetyl-alpha-D-glucosamine <=> UDP-3-O-(3-hydroxytetradecanoyl)-N-acetylglucosamine. (3R)-3-Hydroxytetradecanoyl-[acyl-carrier protein] + UDP-N-acetyl-alpha-D-glucosamine <=> Acyl-carrier protein + UDP-3-O-(3-hydroxytetradecanoyl)-N-acetylglucosamine (R04567, EC 2.3.1.129). Catalysed by UDP-N-acetylglucosamine acyltransferase: 123062032, 123070753, 123079143.
- UDP-3-O-(3-hydroxytetradecanoyl)-N-acetylglucosamine <=> UDP-3-O-(3-hydroxytetradecanoyl)-D-glucosamine. UDP-3-O-(3-hydroxytetradecanoyl)-N-acetylglucosamine + H2O <=> UDP-3-O-(3-hydroxytetradecanoyl)-D-glucosamine + Acetate (R04587, EC 3.5.1.108). Catalysed by UDP-3-O-[3-hydroxymyristoyl] N-acetylglucosamine deacetylase: 123085128, 123092919, 123098197.
- Lipid A disaccharide <=> 2,3,2'3'-Tetrakis(3-hydroxytetradecanoyl)-D-glucosaminyl-1,6-beta-D-glucosamine 1,4'-bisphosphate. ATP + Lipid A disaccharide <=> ADP + 2,3,2'3'-Tetrakis(3-hydroxytetradecanoyl)-D-glucosaminyl-1,6-beta-D-glucosamine 1,4'-bisphosphate (R04657, EC 2.7.1.130). Catalysed by tetraacyldisaccharide 4'-kinase: 123045162, 123188790.
- 2,3,2'3'-Tetrakis(3-hydroxytetradecanoyl)-D-glucosaminyl-1,6-beta-D-glucosamine 1,4'-bisphosphate <=> 3-Deoxy-D-manno-octulosonyl-lipid IV(A). 2,3,2'3'-Tetrakis(3-hydroxytetradecanoyl)-D-glucosaminyl-1,6-beta-D-glucosamine 1,4'-bisphosphate + CMP-3-deoxy-D-manno-octulosonate <=> 3-Deoxy-D-manno-octulosonyl-lipid IV(A) + CMP (R04658, EC 2.4.99.12). Catalysed by 3-deoxy-D-manno-octulosonic-acid transferase: 123062652, 123071473, 123079809.
- 3-Deoxy-D-manno-octulosonyl-lipid IV(A) <=> KDO2-lipid IVA. 3-Deoxy-D-manno-octulosonyl-lipid IV(A) + CMP-3-deoxy-D-manno-octulosonate <=> KDO2-lipid IVA + CMP (R05074, EC 2.4.99.13). Catalysed by 3-deoxy-D-manno-octulosonic-acid transferase: 123062652, 123071473, 123079809.
- Dodecanoyl-[acyl-carrier protein] <=> Dodecanoic acid. Dodecanoyl-[acyl-carrier protein] + H2O <=> Acyl-carrier protein + Dodecanoic acid (R04014, EC 3.1.2.14, 3.1.2.21). Catalysed by fatty acyl-ACP thioesterase B: 123087981, 123147228, 123148128, 123156838, 123164387, 123168027.
- (+)-Pinoresinol <=> Lariciresinol. Lariciresinol + NADP+ <=> (+)-Pinoresinol + NADPH + H+ (R10225, EC 1.23.1.1). Catalysed by pinoresinol/lariciresinol reductase: 123040504, 123043537, 123043538, 123043539, 123043540, 123051402, 123051405, 123154222, 123159917, 123170562, 123187358.
- Lariciresinol <=> Secoisolariciresinol. Secoisolariciresinol + NADP+ <=> Lariciresinol + NADPH + H+ (R10226, EC 1.23.1.2). Catalysed by pinoresinol/lariciresinol reductase: 123040504, 123043537, 123043538, 123043539, 123043540, 123051402, 123051405, 123154222, 123159917, 123170562, 123187358.
- Xylitol <=> D-Xylulose. Xylitol + NAD+ <=> D-Xylulose + NADH + H+ (R01896, EC 1.1.1.14). Catalysed by L-iditol 2-dehydrogenase: 123152322, 123155688, 123165034.
- D-Xylulose <=> D-Xylulose 5-phosphate. ATP + D-Xylulose <=> ADP + D-Xylulose 5-phosphate (R01639, EC 2.7.1.17). Catalysed by xylulokinase: 123044028, 123045948, 123051903, 123053816, 123187785.
- (GlcNAc)3 (Man)5 (Asn)1 <=> (GlcNAc)3 (Man)3 (Asn)1. G00013 + 2 H2O <=> G00014 + 2 alpha-D-Mannose (R05984, EC 3.2.1.114). Catalysed by alpha-mannosidase II: 123149332.
- (GlcNAc)3 (Man)3 (Asn)1 <=> (GlcNAc)4 (Man)3 (Asn)1. UDP-N-acetyl-D-glucosamine + G00014 <=> UDP + G00015 (R05985, EC 2.4.1.143). Catalysed by alpha-1,6-mannosyl-glycoprotein beta-1,2-N-acetylglucosaminyltransferase: 123145934.
- (GlcNAc)4 (Man)3 (Asn)1 <=> (GlcNAc)5 (Man)3 (Asn)1. UDP-N-acetyl-D-glucosamine + G00015 <=> UDP + G00019 (R05986, EC 2.4.1.144). Catalysed by beta-1,4-mannosyl-glycoprotein beta-1,4-N-acetylglucosaminyltransferase: 123102207, 123110378, 123133596, 123143451, 123144690.
- Heparan sulfate <=> (GlcA)2 (GlcN)1 (GlcNAc)1 (LIdoA)1 (S)4. Heparan sulfate + H2O <=> Heparan sulfate + G13034 (R07811, EC 3.2.1.166). Catalysed by heparanase: 123110614.
- (GlcA)2 (GlcNAc)2 (S)2 <=> (GlcA)2 (GlcNAc)1 (S)2. G13038 + H2O <=> G13039 + N-Acetyl-D-glucosamine (R07816, EC 3.2.1.50). Catalysed by alpha-N-acetylglucosaminidase: 123105119, 123122928, 123190746.
- 5-Carboxy-2-pentenoyl-CoA <=> (3S)-3-Hydroxyadipyl-CoA. 5-Carboxy-2-pentenoyl-CoA + H2O <=> (3S)-3-Hydroxyadipyl-CoA (R06942, EC 4.2.1.17). Catalysed by enoyl-CoA hydratase: 123085682, 123092350, 123097662.
- (3S)-3-Hydroxyadipyl-CoA <=> 3-Oxoadipyl-CoA. (3S)-3-Hydroxyadipyl-CoA + NAD+ <=> 3-Oxoadipyl-CoA + NADH + H+ (R06941, EC 1.1.1.157). Catalysed by 3-hydroxybutyryl-CoA dehydrogenase: 123062298, 123071057, 123079429.
- 3,4-Dihydroxy-L-phenylalanine <=> 4,5-seco-Dopa. 3,4-Dihydroxy-L-phenylalanine + Oxygen <=> 4,5-seco-Dopa (R08836, EC 1.13.11.-). Catalysed by 4,5-DOPA dioxygenase extradiol: 123058861.
- (2S,3R)-3-Hydroxybutane-1,2,3-tricarboxylate <=> Succinate. (2S,3R)-3-Hydroxybutane-1,2,3-tricarboxylate <=> Pyruvate + Succinate (R00409, EC 4.1.3.30). Catalysed by isocitrate/methylisocitrate lyase: 100682407, 123044645, 123052517.
- 6-Deoxotyphasterol <=> 6-Deoxocastasterone. 6-Deoxotyphasterol + NADPH + H+ + Oxygen <=> 6-Deoxocastasterone + NADP+ + H2O (R07474, EC 1.14.-.-). Catalysed by typhasterol/6-deoxotyphasterol 2alpha-hydroxylase: 123041893, 123049861, 123055363, 123086579, 123103743, 123103744, 123111939, 123111960, 123111962, 123121528, 123121529, 123143335, 123169116, 123170013, 123190232.
- 6-Deoxocastasterone <=> 6alpha-Hydroxycastasterone. 6-Deoxocastasterone + Oxygen + [Reduced NADPH---hemoprotein reductase] <=> 6alpha-Hydroxycastasterone + H2O + [Oxidized NADPH---hemoprotein reductase] (R07450, EC 1.14.14.179). Catalysed by brassinosteroid 6-oxygenase: 123038724, 123039915, 123043102, 123043103, 123048178, 123048179, 123050998, 123051000, 123051001, 123184190, 123186954, 123186955, 123186956.
- 6alpha-Hydroxycastasterone <=> Castasterone. 6alpha-Hydroxycastasterone + Oxygen + [Reduced NADPH---hemoprotein reductase] <=> Castasterone + 2 H2O + [Oxidized NADPH---hemoprotein reductase] (R07451, EC 1.14.14.179). Catalysed by brassinosteroid 6-oxygenase: 123038724, 123039915, 123043102, 123043103, 123048178, 123048179, 123050998, 123051000, 123051001, 123184190, 123186954, 123186955, 123186956.
- Oxaloacetate <=> Phosphoenolpyruvate. ATP + Oxaloacetate <=> ADP + Phosphoenolpyruvate + CO2 (R00341, EC 4.1.1.49). Catalysed by phosphoenolpyruvate carboxykinase (ATP): 123085323, 123092719, 123098016.
- N-Acetyl-L-citrulline <=> L-Citrulline. N-Acetyl-L-citrulline + H2O <=> Acetate + L-Citrulline (R09107, EC 3.5.1.16). Catalysed by acetylornithine deacetylase: 123128045, 123137826, 123145139.
- Acetate <=> Acetyl-CoA. ATP + Acetate + CoA <=> AMP + Diphosphate + Acetyl-CoA (R00235, EC 6.2.1.1). Catalysed by acetyl-CoA synthetase: 123045367, 123053209, 123128986, 123139862, 123146167, 123189120; acetate/butyrate---CoA ligase: 123085654, 123085655, 123092373, 123092374, 123097693, 123097694.
- Formate + Tetrahydrofolate <=> 10-Formyltetrahydrofolate. Tetrahydrofolate + Formate + ATP <=> ADP + Orthophosphate + 10-Formyltetrahydrofolate (R00943, EC 6.3.4.3). Catalysed by formate--tetrahydrofolate ligase: 123112155.
- 2-Oxo-3-hydroxy-4-phosphobutanoate <=> O-Phospho-4-hydroxy-L-threonine. O-Phospho-4-hydroxy-L-threonine + 2-Oxoglutarate <=> 2-Oxo-3-hydroxy-4-phosphobutanoate + L-Glutamate (R05085, EC 2.6.1.52). Catalysed by phosphoserine aminotransferase: 123084884, 123093205, 123098468, 123157855.
- D-Glyceraldehyde 3-phosphate <=> 3-Phospho-D-glycerate. D-Glyceraldehyde 3-phosphate + NADP+ + H2O <=> 3-Phospho-D-glycerate + NADPH + H+ (R01058, EC 1.2.1.9). Catalysed by glyceraldehyde-3-phosphate dehydrogenase (NADP+): 123044403, 123188135, GAPN (780677).
- 2-trans,6-trans-Farnesal <=> Farnesoic acid. 2-trans,6-trans-Farnesal + NAD+ + H2O <=> Farnesoic acid + NADH + H+ (R08146, EC 1.2.1.3). Catalysed by aldehyde dehydrogenase (NAD+): 123046171, 123054052, 123086691, 123090531, 123090535, 123091307, 123096283, 123102835, 123111064, 123120057, 123127862, 123128273, 123137778, 123137781, 123144959, 123144961, 123145386, 123150072, 123155636, 123169885, 123189943.
- Carbamoyl phosphate <=> N-Carbamoyl-L-aspartate. Carbamoyl phosphate + L-Aspartate <=> Orthophosphate + N-Carbamoyl-L-aspartate (R01397, EC 2.1.3.2). Catalysed by aspartate carbamoyltransferase catalytic subunit: 123102911, 123111087, 123120027.
- N-Carbamoyl-L-aspartate <=> (S)-Dihydroorotate. (S)-Dihydroorotate + H2O <=> N-Carbamoyl-L-aspartate (R01993, EC 3.5.2.3). Catalysed by dihydroorotase: 123061925, 123070621, 123079024.
- (S)-Dihydroorotate <=> Orotate. (S)-Dihydroorotate + Quinone <=> Orotate + Hydroquinone (R01868, EC 1.3.5.2). Catalysed by dihydroorotate dehydrogenase: 123047393, 123055194, 123191029.
- Orotate + 5-Phospho-alpha-D-ribose 1-diphosphate <=> Orotidine 5'-phosphate. Orotidine 5'-phosphate + Diphosphate <=> Orotate + 5-Phospho-alpha-D-ribose 1-diphosphate (R01870, EC 2.4.2.10). Catalysed by uridine monophosphate synthetase: 123072523, 123080737, 123080740.
- Orotidine 5'-phosphate <=> UMP. Orotidine 5'-phosphate <=> UMP + CO2 (R00965, EC 4.1.1.23). Catalysed by uridine monophosphate synthetase: 123072523, 123080737, 123080740.
- Starch <=> Maltodextrin. Starch + n H2O <=> (n+1) Maltodextrin (R11261, EC 3.2.1.68). Catalysed by isoamylase: 100873127, 101290630, 123054669, 123104041, 123112270, 123131609, 123151415, 123164512, 542884.
- L-Threonine <=> 2-Oxobutanoate. L-Threonine <=> 2-Oxobutanoate + Ammonia (R00996, EC 4.3.1.19). Catalysed by threonine dehydratase: 123087098, 123090864, 123096600, 123101145, 123106379, 123119186.
- L-Tyrosine <=> Tyramine. L-Tyrosine <=> Tyramine + CO2 (R00736, EC 4.1.1.28). Catalysed by aromatic-L-amino-acid/L-tryptophan decarboxylase: 123039787, 123042444, 123042445, 123050141, 123050388, 123050389, 123056615, 123058891, 123066046, 123067144, 123067684, 123073661, 123075095, 123075096, 123076403, 123082934, 123083250, 123083251, 123086460, 123086471, 123089769, 123089776, 123100821, 123101854, 123103024, 123111194, 123120269, 123133131, 123140705, 123140709, 123150173, 123152136, 123152137, 123152529, 123164297, 123164463, 123165942, 123168788, 123169195, 123170723, 123186363, 123186364, 123186365.
- (2R)-3-Sulfolactate <=> 3-Sulfopyruvate. (2R)-3-Sulfolactate + NAD+ <=> 3-Sulfopyruvate + NADH + H+ (R07136, EC 1.1.1.37). Catalysed by malate dehydrogenase: 123121388, 123181082, 543356; malate dehydrogenase: 123061608, 123063924, 123069208, 123070231, 123078683, 123101999, 123105182, 123110116, 123113465, 123119122, 123141350, 123147663, 123148291, 123157230, 123169447, 123182718, 123183216, 543109.
- O-Phospho-L-homoserine <=> L-Threonine. O-Phospho-L-homoserine + H2O <=> L-Threonine + Orthophosphate (R01466, EC 4.2.3.1). Catalysed by threonine synthase: 123046875, 123061812, 123066121, 123070503, 123078914, 123143647, 123182911.
- (8S)-3',8-Cyclo-7,8-dihydroguanosine 5'-triphosphate <=> Precursor Z. (8S)-3',8-Cyclo-7,8-dihydroguanosine 5'-triphosphate + H2O <=> Precursor Z + Diphosphate (R11372, EC 4.6.1.17). Catalysed by cyclic pyranopterin monophosphate synthase: 123053545.
- Molybdopterin <=> Adenylated molybdopterin. ATP + Molybdopterin <=> Diphosphate + Adenylated molybdopterin (R09726, EC 2.7.7.75). Catalysed by gephyrin: 123054822, 123190667.
- Adenylated molybdopterin <=> Molybdoenzyme molybdenum cofactor. Adenylated molybdopterin + Molybdate <=> Molybdoenzyme molybdenum cofactor + AMP + H2O (R09735, EC 2.10.1.1). Catalysed by gephyrin: 123054822, 123190667.
- N-Acetyl-alpha-D-galactosamine 1-phosphate <=> UDP-N-acetyl-D-galactosamine. UTP + N-Acetyl-alpha-D-galactosamine 1-phosphate <=> Diphosphate + UDP-N-acetyl-D-galactosamine (R10183, EC 2.7.7.83). Catalysed by UDP-N-acetylglucosamine/UDP-N-acetylgalactosamine diphosphorylase: 123046456, 123054305, 123190191.
- Testosterone <=> Dihydrotestosterone. Dihydrotestosterone + NADP+ <=> Testosterone + NADPH + H+ (R02497, EC 1.3.1.22). Catalysed by 3-oxo-5-alpha-steroid 4-dehydrogenase 3 / polyprenol reductase: 123054115.
- 1D-myo-Inositol 1,3,4-trisphosphate <=> D-myo-Inositol 3,4-bisphosphate. 1D-myo-Inositol 1,3,4-trisphosphate + H2O <=> D-myo-Inositol 3,4-bisphosphate + Orthophosphate (R03427, EC 3.1.3.57). Catalysed by 3'(2'), 5'-bisphosphate nucleotidase / inositol polyphosphate 1-phosphatase: 123088055, 123102908, 123111085, 123120050, 123152343, 123166325, 123172930.

This pathway is Metabolic pathways - Triticum aestivum (bread wheat).
KEGG pathway taes01100
